Riboflavin metabolism in Actinosynnema mirum DSM 43827
Subsystem of KBase model GCF_000023245.1, a genome-scale metabolic model of Actinosynnema mirum DSM 43827. It holds 9 reactions and 6 genes.
The model file names no subsystems; reactions are grouped by the subsystem or pathway that their identifiers have in BiGG, VMH, KEGG or MetaCyc, so a group may be only a fragment of its pathway.

- D-Ribulose5-phosphate => Formate + H+ + 3-4-dihydroxy-2-butanone4-phosphate in the cytosol. D-ribulose 5-phosphate formate-lyase (L-3,4-dihydroxybutan-2-one 4-phosphate-forming) (EC 4.1.99.12), encoded by AMIR_RS25875 and AMIR_RS19825.
- 4--1-D-Ribitylamino-5-aminouracil + 3-4-dihydroxy-2-butanone4-phosphate <=> 2 H2O + Phosphate + H+ + 6-7-Dimethyl-8--1-D-ribityllumazine in the cytosol. 5-amino-6-(D-ribitylamino)uracil butanedionetransferase (EC 2.5.1.78), encoded by AMIR_RS25870.
- H+ + 2 6-7-Dimethyl-8--1-D-ribityllumazine => Riboflavin + 4--1-D-Ribitylamino-5-aminouracil in the cytosol. 6,7-Dimethyl-8-(1-D-ribityl)lumazine:6,7-dimethyl-8-(1-D-ribityl)lumazine 2,3-butanediyltransferase (EC 2.5.1.9), encoded by AMIR_RS25880.
- ATP + Riboflavin <=> ADP + FMN + H+ in the cytosol. ATP:riboflavin 5'-phosphotransferase (EC 2.7.1.26), encoded by AMIR_RS28875.
- ATP + FMN => PPi + FAD in the cytosol. ATP:FMN adenylyltransferase (EC 2.7.7.2), encoded by AMIR_RS28875.
- 3 H2O + GTP => PPi + Formate + 3 H+ + 2,5-Diamino-6-(5'-phosphoribosylamino)-4-pyrimidineone in the cytosol. GTP 7,8-8,9-dihydrolase (diphosphate-forming) (EC 3.5.4.25), encoded by AMIR_RS25875 and AMIR_RS19825.
- H2O + H+ + 2,5-Diamino-6-(5'-phosphoribosylamino)-4-pyrimidineone => NH3 + 5-Amino-6--5-phosphoribosylaminouracil in the cytosol. 2,5-Diamino-6-hydroxy-4-(5-phosphoribosylamino)-pyrimidine 2-aminohydrolase (EC 3.5.4.26), encoded by AMIR_RS19835.
- NADP + 5-Amino-6--5-phosphoribitylaminouracil <=> NADPH + H+ + 5-Amino-6--5-phosphoribosylaminouracil in the cytosol. 5-amino-6-(5-phosphoribitylamino)uracil:NADP+ 1'-oxidoreductase (EC 1.1.1.193), encoded by AMIR_RS19835.
- H2O + 5-Amino-6--5-phosphoribitylaminouracil => Phosphate + 4--1-D-Ribitylamino-5-aminouracil in the cytosol. pyrimidine phosphatase (EC 3.1.3.-, 3.1.3.104), no gene assigned.

Genes: AMIR_RS25875, AMIR_RS19825, AMIR_RS28875, AMIR_RS25870, AMIR_RS25880, AMIR_RS19835